Pathway: Metabolic pathways - Nocardioides euryhalodurans (part 7 of 7)
KEGG pathway noy01100
Organism: Nocardioides euryhalodurans (Prokaryotes > Bacteria > Actinomycetota > Nocardioides)
Derived from the reference map by orthology, which does not show that the pathway is active here.

Further reactions:
- myo-Inositol 4-phosphate <=> myo-Inositol. myo-Inositol 4-phosphate + H2O <=> myo-Inositol + Orthophosphate (R01186, EC 3.1.3.25). Catalysed by myo-inositol-1(or 4)-monophosphatase: EXE57_00660, EXE57_09815.
- 4-Aminobutyraldehyde <=> 4-Aminobutanoate. 4-Aminobutyraldehyde + NADP+ + H2O <=> 4-Aminobutanoate + NADPH + H+ (R01986, EC 1.2.1.3). Catalysed by aldehyde dehydrogenase (NAD+): EXE57_07055.
- 4-Aminobutyraldehyde <=> 4-Aminobutanoate. 4-Aminobutyraldehyde + NAD+ + H2O <=> 4-Aminobutanoate + NADH + H+ (R02549, EC 1.2.1.3). Catalysed by aldehyde dehydrogenase (NAD+): EXE57_07055.
- L-Noradrenaline <=> 3,4-Dihydroxymandelaldehyde. L-Noradrenaline + H2O + Oxygen <=> 3,4-Dihydroxymandelaldehyde + Ammonia + Hydrogen peroxide (R02532, EC 1.4.3.4). Catalysed by monoamine oxidase: EXE57_03880.
- 3,4-Dihydroxymandelaldehyde <=> L-Adrenaline. L-Adrenaline + H2O + Oxygen <=> 3,4-Dihydroxymandelaldehyde + Methylamine + Hydrogen peroxide (R02919, EC 1.4.3.4). Catalysed by monoamine oxidase: EXE57_03880.
- L-Metanephrine <=> 3-Methoxy-4-hydroxyphenylglycolaldehyde. L-Metanephrine + H2O + Oxygen <=> 3-Methoxy-4-hydroxyphenylglycolaldehyde + Hydrogen peroxide + Methylamine (R04894, EC 1.4.3.4). Catalysed by monoamine oxidase: EXE57_03880.
- 3,4-Dihydroxymandelaldehyde <=> 3,4-Dihydroxyphenylethyleneglycol. 3,4-Dihydroxyphenylethyleneglycol + NAD+ <=> 3,4-Dihydroxymandelaldehyde + NADH + H+ (R04880, EC 1.1.1.1). Catalysed by alcohol dehydrogenase, propanol-preferring: EXE57_02435, EXE57_05555, EXE57_12295, EXE57_17540.
- L-Normetanephrine <=> 3-Methoxy-4-hydroxyphenylglycolaldehyde. L-Normetanephrine + H2O + Oxygen <=> 3-Methoxy-4-hydroxyphenylglycolaldehyde + Ammonia + Hydrogen peroxide (R04893, EC 1.4.3.4). Catalysed by monoamine oxidase: EXE57_03880.
- N-Methylhydantoin <=> N-Carbamoylsarcosine. ATP + N-Methylhydantoin + 2 H2O <=> ADP + Orthophosphate + N-Carbamoylsarcosine (R03187, EC 3.5.2.14). Catalysed by N-methylhydantoinase A: EXE57_06185; N-methylhydantoinase B: EXE57_06180.
- L-Glutamate 5-semialdehyde <=> L-Glutamate. L-Glutamate 5-semialdehyde + NAD+ + H2O <=> L-Glutamate + NADH + H+ (R00245, EC 1.2.1.88). Catalysed by 1-pyrroline-5-carboxylate dehydrogenase: pruA.
- 3'-Phosphoadenylyl sulfate <=> Adenylyl sulfate. 3'-Phosphoadenylyl sulfate + H2O <=> Adenylyl sulfate + Orthophosphate (R00508, EC 3.1.3.7). Catalysed by 3'(2'), 5'-bisphosphate nucleotidase: EXE57_07760.
- UDP-L-arabinose <=> UDP-L-arabinofuranose (R09009, EC 5.4.99.9). Catalysed by UDP-galactopyranose mutase: glf.
- Raffinose <=> Sucrose. Raffinose + H2O <=> D-Galactose + Sucrose (R01103, EC 3.2.1.22). Catalysed by alpha-galactosidase: EXE57_18885.
- Raffinose <=> Melibiose. Raffinose + H2O <=> Melibiose + D-Fructose (R02410, EC 3.2.1.26). Catalysed by beta-fructofuranosidase: EXE57_08300.
- Melibiose <=> D-Glucose. Melibiose + H2O <=> D-Galactose + D-Glucose (R01101, EC 3.2.1.22). Catalysed by alpha-galactosidase: EXE57_18885.
- Stachyose <=> D-Gal alpha 1->6D-Gal alpha 1->6D-Glucose. Stachyose + H2O <=> D-Gal alpha 1->6D-Gal alpha 1->6D-Glucose + D-Fructose (R03635, EC 3.2.1.26). Catalysed by beta-fructofuranosidase: EXE57_08300.
- D-Gal alpha 1->6D-Gal alpha 1->6D-Glucose <=> D-Galactose. D-Gal alpha 1->6D-Gal alpha 1->6D-Glucose + H2O <=> D-Galactose + Melibiose (R05549, EC 3.2.1.22). Catalysed by alpha-galactosidase: EXE57_18885.
- Raffinose <=> Stachyose. Stachyose + H2O <=> Raffinose + D-Galactose (R03634, EC 3.2.1.22). Catalysed by alpha-galactosidase: EXE57_18885.
- sn-Glycerol 3-phosphate <=> Glycerol. sn-Glycerol 3-phosphate + H2O <=> Glycerol + Orthophosphate (R00841, EC 3.1.3.21). Catalysed by glycerol-1-phosphatase: EXE57_02665.
- sn-Glycerol 3-phosphate <=> Glycerone phosphate. sn-Glycerol 3-phosphate + NAD+ <=> Glycerone phosphate + NADH + H+ (R00842, EC 1.1.1.94). Catalysed by glycerol-3-phosphate dehydrogenase (NAD(P)+): EXE57_18425.
- sn-Glycerol 3-phosphate <=> Glycerone phosphate. sn-Glycerol 3-phosphate + NADP+ <=> Glycerone phosphate + NADPH + H+ (R00844, EC 1.1.1.94). Catalysed by glycerol-3-phosphate dehydrogenase (NAD(P)+): EXE57_18425.
- sn-Glycerol 3-phosphate <=> Glycerol. ATP + Glycerol <=> ADP + sn-Glycerol 3-phosphate (R00847, EC 2.7.1.30). Catalysed by glycerol kinase: glpK (EXE57_19450).
- sn-Glycerol 3-phosphate <=> Glycerone phosphate. sn-Glycerol 3-phosphate + FAD <=> Glycerone phosphate + FADH2 (R00848, EC 1.1.5.3). Catalysed by glycerol-3-phosphate dehydrogenase: EXE57_07485, EXE57_12630.
- Acylglycerone phosphate <=> O-Alkylglycerone phosphate. Acylglycerone phosphate + Long-chain alcohol <=> O-Alkylglycerone phosphate + Long-chain acid anion (R04311, EC 2.5.1.26). Catalysed by alkyldihydroxyacetonephosphate synthase: EXE57_12640.
- 1,2-Diacyl-sn-glycerol <=> Phosphatidate. ATP + 1,2-Diacyl-sn-glycerol <=> ADP + Phosphatidate (R02240, EC 2.7.1.107). Catalysed by diacylglycerol kinase (ATP): EXE57_01985, EXE57_12645, EXE57_13910.
- N-Acetyl-D-glucosamine 6-phosphate <=> D-Glucosamine 6-phosphate. N-Acetyl-D-glucosamine 6-phosphate + H2O <=> D-Glucosamine 6-phosphate + Acetate (R02059, EC 3.5.1.25). Catalysed by N-acetylglucosamine-6-phosphate deacetylase: nagA (EXE57_13345).
- cis-4-Hydroxy-D-proline <=> 1-Pyrroline-4-hydroxy-2-carboxylate. cis-4-Hydroxy-D-proline + Oxygen <=> 1-Pyrroline-4-hydroxy-2-carboxylate + Hydrogen peroxide (R04221, EC 1.4.3.3). Catalysed by D-amino-acid oxidase: EXE57_05075.
- 1-Aminocyclopropane-1-carboxylate <=> 2-Oxobutanoate. 1-Aminocyclopropane-1-carboxylate + H2O <=> 2-Oxobutanoate + Ammonia (R00997, EC 3.5.99.7). Catalysed by 1-aminocyclopropane-1-carboxylate deaminase: EXE57_13355.
- Lactosylceramide <=> Globotriaosylceramide. H2O + Globotriaosylceramide <=> D-Galactose + Lactosylceramide (R05961, EC 3.2.1.22). Catalysed by alpha-galactosidase: EXE57_18885.
- CDP-diacylglycerol <=> Phosphatidylglycerophosphate. CDP-diacylglycerol + sn-Glycerol 3-phosphate <=> CMP + Phosphatidylglycerophosphate (R01801, EC 2.7.8.5). Catalysed by CDP-diacylglycerol---glycerol-3-phosphate 3-phosphatidyltransferase: pgsA (EXE57_03590).
- CDP-diacylglycerol + Phosphatidylglycerol <=> Cardiolipin. Phosphatidylglycerol + CDP-diacylglycerol <=> Cardiolipin + CMP (R02030, EC 2.7.8.41). Catalysed by cardiolipin synthase (CMP-forming): EXE57_02375.
- Cardiolipin <=> Phosphatidylglycerol. 2 Phosphatidylglycerol <=> Cardiolipin + Glycerol (R07390, EC 2.7.8.-). Catalysed by cardiolipin synthase A/B: EXE57_01065, cls (EXE57_02405).
- D-Glucose 6-phosphate <=> D-Glucose. ATP + D-Glucose <=> ADP + D-Glucose 6-phosphate (R00299, EC 2.7.1.2). Catalysed by glucokinase: EXE57_19385, EXE57_19390.
- D-Glucose 6-phosphate <=> D-Fructose 6-phosphate (R00771, EC 5.3.1.9). Catalysed by glucose-6-phosphate isomerase: EXE57_01270.
- D-Glucose 6-phosphate <=> 1D-myo-Inositol 3-phosphate (R07324, EC 5.5.1.4). Catalysed by myo-inositol-1-phosphate synthase: EXE57_12025.
- D-Ornithine <=> 5-Amino-2-oxopentanoic acid. D-Ornithine + H2O + Oxygen <=> 5-Amino-2-oxopentanoic acid + Ammonia + Hydrogen peroxide (R02457, EC 1.4.3.3). Catalysed by D-amino-acid oxidase: EXE57_05075.
- Glutathione <=> Cys-Gly. Glutathione + H2O <=> Cys-Gly + L-Glutamate (R00494, EC 3.4.19.13). Catalysed by gamma-glutamyltranspeptidase / glutathione hydrolase: EXE57_15115.
- Cys-Gly <=> Glycine + L-Cysteine. Cys-Gly + H2O <=> L-Cysteine + Glycine (R00899, EC 3.4.11.1, 3.4.11.2). Catalysed by leucyl aminopeptidase: EXE57_03665, EXE57_16600; aminopeptidase N: pepN (EXE57_02630), pepN (EXE57_07775), pepN (EXE57_17705).
- Glutathione <=> (5-L-Glutamyl)-L-amino acid. Glutathione + L-Amino acid <=> Cys-Gly + (5-L-Glutamyl)-L-amino acid (R01262, EC 2.3.2.2). Catalysed by gamma-glutamyltranspeptidase / glutathione hydrolase: EXE57_15115.
- R-S-Glutathione <=> R-S-Cysteinylglycine. R-S-Glutathione + H2O <=> R-S-Cysteinylglycine + L-Glutamate (R03916, EC 2.3.2.2). Catalysed by gamma-glutamyltranspeptidase / glutathione hydrolase: EXE57_15115.
- R-S-Cysteinylglycine <=> S-Substituted L-cysteine. R-S-Cysteinylglycine + H2O <=> S-Substituted L-cysteine + Glycine (R04951, EC 3.4.11.1, 3.4.11.2). Catalysed by leucyl aminopeptidase: EXE57_03665, EXE57_16600; aminopeptidase N: pepN.
- Glutathione disulfide <=> Glutathione. Hydrogen peroxide + 2 Glutathione <=> Glutathione disulfide + 2 H2O (R00274, EC 1.11.1.9). Catalysed by glutathione peroxidase: EXE57_11510.
- Peptide <=> L-Proline. Peptide + H2O <=> L-Proline + Peptide (R00135, EC 3.4.11.5). Catalysed by proline iminopeptidase: pip (EXE57_18530).
- ITP <=> IMP. ITP + H2O <=> IMP + Diphosphate (R00720, EC 3.6.1.66). Catalysed by XTP/dITP diphosphohydrolase: rdgB.
- ITP <=> IDP. ATP + IDP <=> ADP + ITP (R00722, EC 2.7.4.6). Catalysed by nucleoside-diphosphate kinase: EXE57_17850.
- Ethanol <=> Acetaldehyde. Ethanol + NADP+ <=> Acetaldehyde + NADPH + H+ (R00746, EC 1.1.1.2). Catalysed by alcohol dehydrogenase (NADP+): EXE57_13220.
- Ethanol <=> Acetaldehyde. Ethanol + NAD+ <=> Acetaldehyde + NADH + H+ (R00754, EC 1.1.1.1). Catalysed by alcohol dehydrogenase, propanol-preferring: EXE57_02435, EXE57_05555, EXE57_12295, EXE57_17540.
- D-Sorbitol <=> D-Fructose. D-Sorbitol + NAD+ <=> D-Fructose + NADH + H+ (R00875, EC 1.1.1.14). Catalysed by L-iditol 2-dehydrogenase: EXE57_19000.
- Dolichyl phosphate D-mannose <=> GDP-mannose + Dolichyl phosphate. GDP-mannose + Dolichyl phosphate <=> GDP + Dolichyl phosphate D-mannose (R01009, EC 2.4.1.83). Catalysed by dolichol-phosphate mannosyltransferase: EXE57_02180.
- D-Ribose <=> D-Ribose 5-phosphate. ATP + D-Ribose <=> ADP + D-Ribose 5-phosphate (R01051, EC 2.7.1.15). Catalysed by ribokinase: EXE57_15270.
- 1,4-beta-D-Xylan <=> D-Xylose. D-Xylose + 1,4-beta-D-Xylan <=> 1,4-beta-D-Xylan + H2O (R01433, EC 3.2.1.37). Catalysed by xylan 1,4-beta-xylosidase: EXE57_08060.
- 2-Dehydro-3-deoxy-D-xylonate <=> 2,5-Dioxopentanoate. 2-Dehydro-3-deoxy-D-xylonate <=> 2,5-Dioxopentanoate + H2O (R09186, EC 4.2.1.141). Catalysed by 2-dehydro-3-deoxy-D-arabinonate dehydratase: EXE57_11600.
- D-Xylose <=> D-Xylulose (R01432, EC 5.3.1.5). Catalysed by xylose isomerase: EXE57_16370.
- Cob(I)alamin <=> Cobamide coenzyme. ATP + Cob(I)alamin <=> Triphosphate + Cobamide coenzyme (R01492, EC 2.5.1.17). Catalysed by cob(I)alamin adenosyltransferase: EXE57_05115; cob(I)alamin adenosyltransferase: cobO.
- Deoxycytidine <=> dCMP. dCMP + H2O <=> Deoxycytidine + Orthophosphate (R01664, EC 3.1.3.5). Catalysed by 5'-nucleotidase: EXE57_03585; 5'-nucleotidase: EXE57_05280.
- Pyridoxal <=> Pyridoxamine. Pyridoxamine + H2O + Oxygen <=> Pyridoxal + Ammonia + Hydrogen peroxide (R01710, EC 1.4.3.5). Catalysed by pyridoxamine 5'-phosphate oxidase: pdxH.
- Pyridoxal <=> Pyridoxine. Pyridoxine + Oxygen <=> Pyridoxal + Hydrogen peroxide (R01711, EC 1.4.3.5). Catalysed by pyridoxamine 5'-phosphate oxidase: pdxH.
- (R)-S-Lactoylglutathione <=> (R)-Lactate. (R)-S-Lactoylglutathione + H2O <=> Glutathione + (R)-Lactate (R01736, EC 3.1.2.6). Catalysed by hydroxyacylglutathione hydrolase: EXE57_03195, EXE57_14490, EXE57_18785.
- O-Acetyl-L-homoserine <=> L-Homocysteine. O-Acetyl-L-homoserine + Thiosulfate + Thioredoxin + H+ <=> L-Homocysteine + Sulfite + Thioredoxin disulfide + Acetate (R02026). Catalysed by cystathionine gamma-synthase: EXE57_16000, EXE57_18440.
- Imidazole-4-acetaldehyde <=> Imidazole-4-acetate. Imidazole-4-acetaldehyde + NAD+ + H2O <=> Imidazole-4-acetate + NADH + H+ (R04065, EC 1.2.1.3). Catalysed by aldehyde dehydrogenase (NAD+): EXE57_07055.
- N-Methylhistamine <=> Methylimidazole acetaldehyde. N-Methylhistamine + H2O + Oxygen <=> Methylimidazole acetaldehyde + Ammonia + Hydrogen peroxide (R04674, EC 1.4.3.4). Catalysed by monoamine oxidase: EXE57_03880.
- Nicotinamide-beta-riboside <=> Nicotinamide. Nicotinamide-beta-riboside + Orthophosphate <=> Nicotinamide + alpha-D-Ribose 1-phosphate (R02294, EC 2.4.2.1). Catalysed by purine-nucleoside phosphorylase: EXE57_07005; purine-nucleoside phosphorylase: deoD.
- Nicotinamide-beta-riboside <=> Nicotinamide D-ribonucleotide. Nicotinamide D-ribonucleotide + H2O <=> Nicotinamide-beta-riboside + Orthophosphate (R02323, EC 3.1.3.5). Catalysed by 5'-nucleotidase: EXE57_03585; 5'-nucleotidase: EXE57_05280.
- Nicotinamide D-ribonucleotide <=> NAD+. NAD+ + H2O <=> AMP + Nicotinamide D-ribonucleotide (R00103, EC 3.6.1.22). Catalysed by NAD+ diphosphatase: nudC.
- Nicotinamide D-ribonucleotide <=> NAD+. ATP + Nicotinamide D-ribonucleotide <=> Diphosphate + NAD+ (R00137, EC 2.7.7.18). Catalysed by nicotinate-nucleotide adenylyltransferase: EXE57_04835.
- Nicotinamide D-ribonucleotide <=> Nicotinate D-ribonucleotide. Nicotinamide D-ribonucleotide + H2O <=> Nicotinate D-ribonucleotide + Ammonia (R02322, EC 3.5.1.42). Catalysed by nicotinamide-nucleotide amidase: EXE57_03570.
- Deoxycytidine <=> Deoxyuridine. Deoxycytidine + H2O <=> Deoxyuridine + Ammonia (R02485, EC 3.5.4.5). Catalysed by cytidine deaminase: EXE57_07095.
- Deoxyuridine <=> dUMP. ATP + Deoxyuridine <=> ADP + dUMP (R02099, EC 2.7.1.21). Catalysed by thymidine kinase: EXE57_00620.
- Deoxyuridine <=> dUMP. dUMP + H2O <=> Deoxyuridine + Orthophosphate (R02102, EC 3.1.3.5). Catalysed by 5'-nucleotidase: EXE57_03585; 5'-nucleotidase: EXE57_05280.
- Deoxyuridine <=> Uracil. Deoxyuridine + Orthophosphate <=> Uracil + 2-Deoxy-D-ribose 1-phosphate (R02484, EC 2.4.2.4, 2.4.2.1). Catalysed by thymidine phosphorylase: EXE57_07090; purine-nucleoside phosphorylase: EXE57_07005; purine-nucleoside phosphorylase: deoD.
- Mannitol <=> D-Mannitol 1-phosphate. Protein N(pi)-phospho-L-histidine + Mannitol <=> Protein histidine + D-Mannitol 1-phosphate (R02704, EC 2.7.1.197). Catalysed by mannitol PTS system EIICBA or EIICB component: EXE57_19005.
- beta-D-Fructose 6-phosphate <=> alpha-D-Glucose 6-phosphate. alpha-D-Glucose 6-phosphate <=> beta-D-Fructose 6-phosphate (R02740, EC 5.3.1.9). Catalysed by glucose-6-phosphate isomerase: EXE57_01270.
- 2-Deoxy-D-ribose 5-phosphate <=> D-Glyceraldehyde 3-phosphate. 2-Deoxy-D-ribose 5-phosphate <=> D-Glyceraldehyde 3-phosphate + Acetaldehyde (R01066, EC 4.1.2.4). Catalysed by deoxyribose-phosphate aldolase: deoC (EXE57_07050).
- 2-Deoxy-D-ribose 5-phosphate <=> Deoxyribose. 2-Deoxy-D-ribose 5-phosphate + ADP <=> Deoxyribose + ATP (R02750, EC 2.7.1.15). Catalysed by ribokinase: EXE57_15270.
- 3-Oxoacyl-[acyl-carrier protein] <=> (3R)-3-Hydroxyacyl-[acyl-carrier protein]. (3R)-3-Hydroxyacyl-[acyl-carrier protein] + NADP+ <=> 3-Oxoacyl-[acyl-carrier protein] + NADPH + H+ (R02767, EC 1.1.1.100). Catalysed by 3-oxoacyl-[acyl-carrier protein] reductase: EXE57_01030, EXE57_01440, EXE57_01470, EXE57_01545, EXE57_17140.
- UDP-N-acetylmuramoyl-L-alanine <=> UDP-N-acetylmuramoyl-L-alanyl-D-glutamate. ATP + UDP-N-acetylmuramoyl-L-alanine + D-Glutamate <=> ADP + Orthophosphate + UDP-N-acetylmuramoyl-L-alanyl-D-glutamate (R02783, EC 6.3.2.9). Catalysed by UDP-N-acetylmuramoylalanine--D-glutamate ligase: EXE57_00120.
- UDP-N-acetylmuramoyl-L-alanyl-gamma-D-glutamyl-L-lysine <=> UDPMurNAc(oyl-L-Ala-D-gamma-Glu-L-Lys-D-Ala-D-Ala). ATP + UDP-N-acetylmuramoyl-L-alanyl-gamma-D-glutamyl-L-lysine + D-Alanyl-D-alanine <=> ADP + Orthophosphate + UDPMurNAc(oyl-L-Ala-D-gamma-Glu-L-Lys-D-Ala-D-Ala) (R04573, EC 6.3.2.10). Catalysed by UDP-N-acetylmuramoyl-tripeptide--D-alanyl-D-alanine ligase: EXE57_00105.
- UDPMurNAc(oyl-L-Ala-D-gamma-Glu-L-Lys-D-Ala-D-Ala) <=> MurAc(oyl-L-Ala-D-gamma-Glu-L-Lys-D-Ala-D-Ala)-diphospho-undecaprenol. UDPMurNAc(oyl-L-Ala-D-gamma-Glu-L-Lys-D-Ala-D-Ala) + di-trans,poly-cis-Undecaprenyl phosphate <=> UMP + MurAc(oyl-L-Ala-D-gamma-Glu-L-Lys-D-Ala-D-Ala)-diphospho-undecaprenol (R05629, EC 2.7.8.13). Catalysed by phospho-N-acetylmuramoyl-pentapeptide-transferase: EXE57_00110, EXE57_00115.
- MurAc(oyl-L-Ala-D-gamma-Glu-L-Lys-D-Ala-D-Ala)-diphospho-undecaprenol <=> Undecaprenyl-diphospho-N-acetylmuramoyl-(N-acetylglucosamine)-L-alanyl-gamma-D-glutamyl-L-lysyl-D-alanyl-D-alanine. MurAc(oyl-L-Ala-D-gamma-Glu-L-Lys-D-Ala-D-Ala)-diphospho-undecaprenol + UDP-N-acetyl-alpha-D-glucosamine <=> Undecaprenyl-diphospho-N-acetylmuramoyl-(N-acetylglucosamine)-L-alanyl-gamma-D-glutamyl-L-lysyl-D-alanyl-D-alanine + UDP (R05662, EC 2.4.1.227). Catalysed by UDP-N-acetylglucosamine--N-acetylmuramyl-(pentapeptide) pyrophosphoryl-undecaprenol N-acetylglucosamine transferase: murG.
- XTP <=> Xanthosine 5'-phosphate. XTP + H2O <=> Xanthosine 5'-phosphate + Diphosphate (R02720, EC 3.6.1.66). Catalysed by XTP/dITP diphosphohydrolase: rdgB.
- 5-Hydroxyindoleacetaldehyde <=> Serotonin. Serotonin + H2O + Oxygen <=> 5-Hydroxyindoleacetaldehyde + Ammonia + Hydrogen peroxide (R02908, EC 1.4.3.4). Catalysed by monoamine oxidase: EXE57_03880.
- Pantetheine <=> Pantetheine 4'-phosphate. ATP + Pantetheine <=> ADP + Pantetheine 4'-phosphate (R02971, EC 2.7.1.33). Catalysed by type I pantothenate kinase: EXE57_15860; type III pantothenate kinase: EXE57_09905.
- UDP-N-acetylmuramoyl-L-alanine <=> UDP-N-acetylmuramate. ATP + UDP-N-acetylmuramate + L-Alanine <=> ADP + Orthophosphate + UDP-N-acetylmuramoyl-L-alanine (R03193, EC 6.3.2.8). Catalysed by UDP-N-acetylmuramate--alanine ligase: EXE57_00135.
- O-Acetyl-L-homoserine <=> L-Cystathionine. O-Acetyl-L-homoserine + L-Cysteine <=> L-Cystathionine + Acetate (R03217, EC 2.5.1.48). Catalysed by cystathionine gamma-synthase: EXE57_16000, EXE57_18440.
- 4-Trimethylammoniobutanal <=> 4-Trimethylammoniobutanoate. 4-Trimethylammoniobutanal + NAD+ + H2O <=> 4-Trimethylammoniobutanoate + NADH + H+ (R03283, EC 1.2.1.3). Catalysed by aldehyde dehydrogenase (NAD+): EXE57_07055.
- Carbamate <=> Carbamoyl phosphate. ATP + Carbamate <=> ADP + Carbamoyl phosphate (R01395, EC 2.7.2.2, 6.3.5.5). Catalysed by carbamate kinase: EXE57_06145; carbamoyl-phosphate synthase large subunit: carB; carbamoyl-phosphate synthase small subunit: carA.
- D-Allose 6-phosphate <=> D-Allulose 6-phosphate (R09030, EC 5.3.1.6). Catalysed by ribose 5-phosphate isomerase B: rpiB, EXE57_17755.
- L-Selenocysteine <=> L-Alanine + Hydrogen selenide. L-Selenocysteine + Reduced acceptor <=> Hydrogen selenide + L-Alanine + Acceptor (R03599, EC 4.4.1.16). Catalysed by cysteine desulfurase / selenocysteine lyase: EXE57_01365.
- Aminoacetone <=> Methylglyoxal. Aminoacetone + H2O + Oxygen <=> Methylglyoxal + Ammonia + Hydrogen peroxide (R02529, EC 1.4.3.4). Catalysed by monoamine oxidase: EXE57_03880.
- Phylloquinone <=> Phylloquinol. Phylloquinone + NADH + H+ <=> Phylloquinol + NAD+ (R03816, EC 1.6.5.2). Catalysed by NAD(P)H dehydrogenase (quinone): wrbA.
- Glutaminyl-tRNA <=> L-Glutamyl-tRNA(Gln). Glutaminyl-tRNA + L-Glutamate + Orthophosphate + ADP <=> L-Glutamyl-tRNA(Gln) + L-Glutamine + ATP + H2O (R03905, EC 6.3.5.7). Catalysed by aspartyl-tRNA(Asn)/glutamyl-tRNA(Gln) amidotransferase subunit A: gatA (EXE57_18020); aspartyl-tRNA(Asn)/glutamyl-tRNA(Gln) amidotransferase subunit B: gatB (EXE57_18025); aspartyl-tRNA(Asn)/glutamyl-tRNA(Gln) amidotransferase subunit C: gatC (EXE57_18015).
- 3-Hydroxyisovaleryl-CoA <=> 3-Methylcrotonyl-CoA. 3-Hydroxyisovaleryl-CoA <=> 3-Methylcrotonyl-CoA + H2O (R04137, EC 4.2.1.17). Catalysed by enoyl-CoA hydratase: EXE57_04865, EXE57_06075; 3-hydroxyacyl-CoA dehydrogenase / enoyl-CoA hydratase / 3-hydroxybutyryl-CoA epimerase: EXE57_12725.
- alpha-D-Galactosyl-(1->4)-beta-D-galactosyl-(1->4)-beta-D-glucosyl-(1<->1)-ceramide <=> Lactosylceramide. alpha-D-Galactosyl-(1->4)-beta-D-galactosyl-(1->4)-beta-D-glucosyl-(1<->1)-ceramide + H2O <=> D-Galactose + Lactosylceramide (R03618, EC 3.2.1.22). Catalysed by alpha-galactosidase: EXE57_18885.
- (2S,3S)-3-Hydroxy-2-methylbutanoyl-CoA <=> 2-Methylacetoacetyl-CoA. (2S,3S)-3-Hydroxy-2-methylbutanoyl-CoA + NAD+ <=> 2-Methylacetoacetyl-CoA + NADH + H+ (R04203, EC 1.1.1.35). Catalysed by 3-hydroxyacyl-CoA dehydrogenase / enoyl-CoA hydratase / 3-hydroxybutyryl-CoA epimerase: EXE57_12725.
- (2S,3S)-3-Hydroxy-2-methylbutanoyl-CoA <=> 2-Methylbut-2-enoyl-CoA. (2S,3S)-3-Hydroxy-2-methylbutanoyl-CoA <=> 2-Methylbut-2-enoyl-CoA + H2O (R04204, EC 4.2.1.17). Catalysed by enoyl-CoA hydratase: EXE57_04865, EXE57_06075; 3-hydroxyacyl-CoA dehydrogenase / enoyl-CoA hydratase / 3-hydroxybutyryl-CoA epimerase: EXE57_12725.
- 2-Methylbut-2-enoyl-CoA <=> (S)-2-Methylbutanoyl-CoA. (S)-2-Methylbutanoyl-CoA + Acceptor <=> 2-Methylbut-2-enoyl-CoA + Reduced acceptor (R03172, EC 1.3.8.5, 1.3.8.7). Catalysed by acyl-CoA dehydrogenase: EXE57_01695, EXE57_03885, EXE57_12745, EXE57_12810; short-chain 2-methylacyl-CoA dehydrogenase: EXE57_06805.
- Phenylpropanoate <=> cis-3-(Carboxy-ethyl)-3,5-cyclo-hexadiene-1,2-diol. Phenylpropanoate + Oxygen + NADH + H+ <=> cis-3-(Carboxy-ethyl)-3,5-cyclo-hexadiene-1,2-diol + NAD+ (R06782, EC 1.14.12.19). Catalysed by 3-phenylpropionate/trans-cinnamate dioxygenase ferredoxin reductase component: EXE57_19440; 3-phenylpropionate/trans-cinnamate dioxygenase ferredoxin component: EXE57_01355.
- 5-Hydroxyindoleacetaldehyde <=> 5-Hydroxyindoleacetate. 5-Hydroxyindoleacetaldehyde + NAD+ + H2O <=> 5-Hydroxyindoleacetate + H+ + NADH (R04903, EC 1.2.1.3). Catalysed by aldehyde dehydrogenase (NAD+): EXE57_07055.
- 5-Hydroxykynurenamine <=> 4,6-Dihydroxyquinoline. 5-Hydroxykynurenamine + H2O + Oxygen <=> 4,6-Dihydroxyquinoline + Ammonia + Hydrogen peroxide + H2O (R04908, EC 1.4.3.4). Catalysed by monoamine oxidase: EXE57_03880.
- L-Selenocysteine <=> L-Selenocystathionine. O-Phosphorylhomoserine + L-Selenocysteine <=> L-Selenocystathionine + Orthophosphate (R04944, EC 2.5.1.48). Catalysed by cystathionine gamma-synthase: EXE57_16000, EXE57_18440.
- L-Selenocystathionine <=> Selenohomocysteine. L-Selenocystathionine + H2O <=> Selenohomocysteine + Ammonia + Pyruvate (R04941, EC 4.4.1.13). Catalysed by cysteine-S-conjugate beta-lyase: EXE57_12660.
- Selenohomocysteine <=> L-Selenomethionine. Selenohomocysteine + 5-Methyltetrahydropteroyltri-L-glutamate <=> L-Selenomethionine + Tetrahydropteroyltri-L-glutamate (R09365, EC 2.1.1.13). Catalysed by 5-methyltetrahydrofolate--homocysteine methyltransferase: metH.
- L-Selenomethionine <=> Methaneselenol. L-Selenomethionine + H2O <=> Methaneselenol + Ammonia + 2-Oxobutanoate (R04770, EC 4.4.1.11). Catalysed by methionine-gamma-lyase: EXE57_18965.
- L-Selenomethionine <=> Selenomethionyl-tRNA(Met). ATP + L-Selenomethionine + tRNA(Met) <=> AMP + Diphosphate + Selenomethionyl-tRNA(Met) (R04773, EC 6.1.1.10). Catalysed by methionyl-tRNA synthetase: EXE57_17730.
- L-Selenocysteine <=> L-Selenocystathionine. O-Succinyl-L-homoserine + L-Selenocysteine <=> L-Selenocystathionine + Succinate (R04946, EC 2.5.1.48). Catalysed by cystathionine gamma-synthase: EXE57_16000, EXE57_18440.
- trans-3-Chloroacrylic acid <=> trans-3-Chloroallyl aldehyde. trans-3-Chloroallyl aldehyde + H2O <=> trans-3-Chloroacrylic acid + 2 H+ (R05237, EC 1.2.1.3). Catalysed by aldehyde dehydrogenase (NAD+): EXE57_07055.
- trans-3-Chloroallyl aldehyde <=> trans-3-Chloro-2-propene-1-ol. trans-3-Chloro-2-propene-1-ol + NAD+ <=> trans-3-Chloroallyl aldehyde + NADH + H+ (R05233, EC 1.1.1.1). Catalysed by alcohol dehydrogenase, propanol-preferring: EXE57_02435, EXE57_05555, EXE57_12295, EXE57_17540.
- cis-3-Chloroacrylic acid <=> cis-3-Chloroallyl aldehyde. cis-3-Chloroallyl aldehyde + H2O <=> cis-3-Chloroacrylic acid + 2 H+ (R05238, EC 1.2.1.3). Catalysed by aldehyde dehydrogenase (NAD+): EXE57_07055.
- cis-3-Chloroallyl aldehyde <=> cis-3-Chloro-2-propene-1-ol. cis-3-Chloro-2-propene-1-ol + NAD+ <=> cis-3-Chloroallyl aldehyde + NADH + H+ (R05234, EC 1.1.1.1). Catalysed by alcohol dehydrogenase, propanol-preferring: EXE57_02435, EXE57_05555, EXE57_12295, EXE57_17540.
- Chloroacetic acid <=> Chloroacetaldehyde. Chloroacetaldehyde + NAD+ + H2O <=> Chloroacetic acid + NADH + H+ (R05286, EC 1.2.1.3). Catalysed by aldehyde dehydrogenase (NAD+): EXE57_07055.
- Chloroacetic acid <=> Glycolate. Chloroacetic acid + H2O <=> Glycolate + Hydrochloric acid (R05287, EC 3.8.1.2). Catalysed by 2-haloacid dehalogenase: EXE57_12480, EXE57_16510.
- L-Allothreonine <=> Glycine. L-Allothreonine <=> Glycine + Acetaldehyde (R06171, EC 4.1.2.48). Catalysed by threonine aldolase: EXE57_19475.
- Linamarin <=> Acetone cyanohydrin. Linamarin + H2O <=> Acetone cyanohydrin + beta-D-Glucose (R10040, EC 3.2.1.21). Catalysed by beta-glucosidase: EXE57_12655, EXE57_13925.
- 2-Furoyl-CoA <=> S-(5-Hydroxy-2-furoyl)-CoA. 2-Furoyl-CoA + Acceptor + H2O <=> S-(5-Hydroxy-2-furoyl)-CoA + Reduced acceptor (R02987, EC 1.3.99.8). Catalysed by 2-furoyl-CoA dehydrogenase FAD binding subunit: EXE57_06220.
- (S)-2-Aminobutanoate <=> 2-Oxobutanoate. (S)-2-Aminobutanoate + 2-Oxoglutarate <=> 2-Oxobutanoate + L-Glutamate (R10991, EC 2.6.1.42). Catalysed by branched-chain amino acid aminotransferase: EXE57_03025, EXE57_03305, EXE57_18265.
- Daidzin <=> Daidzein. Daidzin + H2O <=> Daidzein + beta-D-Glucose (R13051, EC 3.2.1.21). Catalysed by beta-glucosidase: EXE57_12655, EXE57_13925.
- Acyl-[acyl-carrier protein] + Malonyl-[acyl-carrier protein] <=> 3-Oxoacyl-[acyl-carrier protein] + CO2 + Acyl-carrier protein (R02768, EC 2.3.1.179). Catalysed by 3-oxoacyl-[acyl-carrier-protein] synthase II: fabF.

Other genes on the map:
- EXE57_06800: nuclear transport factor 2 family protein [K01822; EC 5.3.3.1]
- atpB (EXE57_05165): F0F1 ATP synthase subunit A [K02108]
- EXE57_05155: F0F1 ATP synthase subunit B [K02109]
- atpE (EXE57_05160): ATP synthase F0 subunit C [K02110]
- EXE57_05145: F0F1 ATP synthase subunit alpha [K02111; EC 7.1.2.2, 7.2.2.1]
- atpD (EXE57_05135): F0F1 ATP synthase subunit beta [K02112; EC 7.1.2.2, 7.2.2.1]
- EXE57_05130: F0F1 ATP synthase subunit epsilon [K02114]
- EXE57_05140: F0F1 ATP synthase subunit gamma [K02115]
- coxB (EXE57_19170): cytochrome c oxidase subunit II [K02275; EC 7.1.1.9]
- EXE57_19215: heme-copper oxidase subunit III [K02276; EC 7.1.1.9]
- EXE57_00095: penicillin-binding protein 2 [K03587; EC 3.4.16.4]
- EXE57_14120: NAD(P)/FAD-dependent oxidoreductase [K03885; EC 1.6.5.9]
- EXE57_19210: c-type cytochrome [K03889; EC 7.1.1.8]
- EXE57_19205: Rieske (2Fe-2S) protein [K03890; EC 7.1.1.8]
- EXE57_19200: ubiquinol-cytochrome c reductase cytochrome b subunit [K03891; EC 7.1.1.8]
- EXE57_11685: penicillin-binding protein 2 [K05364]
- mrdA (EXE57_17880): penicillin-binding protein 2 [K05515; EC 3.4.16.4]
- dacB (EXE57_10025): D-alanyl-D-alanine carboxypeptidase/D-alanyl-D-alanine-endopeptidase [K07259; EC 3.4.16.4, 3.4.21.-]
- EXE57_05290: acyl-CoA desaturase [K22769; EC 1.14.19.-]
- EXE57_07815: acyl-CoA desaturase [K22769; EC 1.14.19.-]
- EXE57_13140: acyl-CoA desaturase [K22769; EC 1.14.19.-]
- EXE57_05295: ferredoxin reductase [K22770]
- EXE57_07820: ferredoxin reductase [K22770]
- EXE57_13135: ferredoxin reductase [K22770]
- EXE57_19180: cytochrome c oxidase subunit 4 [K27109; EC 7.1.1.9]

Modules complete in this genome:
- Valine/isoleucine biosynthesis, pyruvate => valine / 2-oxobutanoate => isoleucine (M00019)
- Serine biosynthesis, glycerate-3P => serine (M00020)
- Tetrahydrofolate biosynthesis, GTP => THF (M00126)
- Histidine biosynthesis, PRPP => histidine (M00026)
- Ornithine biosynthesis, glutamate => ornithine (M00028)
- Methionine degradation (M00035)
- De novo purine biosynthesis, PRPP + glutamine => IMP (M00048)
- Adenine ribonucleotide biosynthesis, IMP => ADP,ATP (M00049)
- Guanine ribonucleotide biosynthesis, IMP => GDP,GTP (M00050)
- Pyrimidine ribonucleotide biosynthesis, UMP => UDP/UTP,CDP/CTP (M00052)
- beta-Oxidation, acyl-CoA synthesis (M00086)
- C1-unit interconversion, prokaryotes (M00140)
- Citrate cycle, first carbon oxidation, oxaloacetate => 2-oxoglutarate (M00010)
- Citrate cycle, second carbon oxidation, 2-oxoglutarate => oxaloacetate (M00011)
- Glycolysis, core module involving three-carbon compounds (M00002)
- Gluconeogenesis, oxaloacetate => fructose-6P (M00003)
- Pentose phosphate pathway (Pentose phosphate cycle) (M00004)
- PRPP biosynthesis, ribose-5P => PRPP (M00005)
- Pentose phosphate pathway, oxidative phase, glucose-6P => ribulose-5P (M00006)
- Glycolysis (Embden-Meyerhof pathway), glucose => pyruvate (M00001)
- NAD biosynthesis, aspartate => quinolinate => NAD (M00115)
- Pantothenate biosynthesis, valine/L-aspartate => pantothenate (M00119)
- Pentose phosphate pathway, non-oxidative phase, fructose-6P => ribose-5P (M00007)
- Citrate cycle (TCA cycle, Krebs cycle) (M00009)
- Proline biosynthesis, glutamate => proline (M00015)
- Lysine biosynthesis, succinyl-DAP pathway, aspartate => lysine (M00016)
- Threonine biosynthesis, aspartate => homoserine => threonine (M00018)
- Coenzyme A biosynthesis, pantothenate => CoA (M00120)
- Propanoyl-CoA metabolism, propanoyl-CoA => succinyl-CoA (M00741)
- Cytochrome bc1 complex respiratory unit (M00151)
- UDP-Glc biosynthesis, Glc => UDP-Glc (M00549)
- Betaine biosynthesis, choline => betaine (M00555)
- Glycine cleavage system (M00621)
- Isoleucine biosynthesis, threonine => 2-oxobutanoate => isoleucine (M00570)
- Leucine biosynthesis, 2-oxoisovalerate => 2-oxoisocaproate (M00432)
- Fatty acid biosynthesis, initiation (M00082)
- Pyruvate oxidation, pyruvate => acetyl-CoA (M00307)
- Arginine biosynthesis, ornithine => arginine (M00844)
- Siroheme biosynthesis, glutamyl-tRNA => siroheme (M00846)
- dTDP-L-Rha biosynthesis, Glc-1P => dTDP-L-Rha (M00793)
- Lipoic acid biosynthesis, plants and bacteria, octanoyl-ACP => dihydrolipoyl-E2/H (M00881)
- Proline degradation, proline => glutamate (M00970)
- Proline metabolism (M00972)
- Guanine ribonucleotide degradation, GMP => Urate (M00959)
- Heme biosynthesis, bacteria, glutamyl-tRNA => coproporphyrin III => heme (M00926)
- UDP-GlcNAc biosynthesis, prokaryotes, Fru-6P => UDP-GlcNAc (M00909)
- Adenine ribonucleotide degradation, AMP => Urate (M00958)
- Pyridoxal phosphate biosynthesis, R5P + glyceraldehyde-3P + glutamine => pyridoxal-P (M00916)
- UDP-MurNAc biosynthesis, Fru-6P => UDP-MurNAc (M00995)
- Ornithine-ammonia cycle (M00978)
- UDP-Galf biosynthesis, UDP-Glc => UDP-Galf (M01004)
- GDP-Man biosynthesis, Fru-6P => GDP-Man (M01000)

Related pathways:
- Glycolysis / Gluconeogenesis; Citrate cycle (TCA cycle); Pentose phosphate pathway; Pentose and glucuronate interconversions; Fructose and mannose metabolism; Galactose metabolism; Ascorbate and aldarate metabolism; Fatty acid biosynthesis; Fatty acid degradation; Ubiquinone and other terpenoid-quinone biosynthesis; Oxidative phosphorylation; Arginine biosynthesis; Purine metabolism; Pyrimidine metabolism; Alanine, aspartate and glutamate metabolism; Glycine, serine and threonine metabolism; Monobactam biosynthesis; Cysteine and methionine metabolism; Valine, leucine and isoleucine degradation; Valine, leucine and isoleucine biosynthesis; Lysine biosynthesis; Lysine degradation; Penicillin and cephalosporin biosynthesis; Arginine and proline metabolism; Carbapenem biosynthesis; Histidine metabolism; Tyrosine metabolism; Phenylalanine metabolism; Benzoate degradation; Tryptophan metabolism; Phenylalanine, tyrosine and tryptophan biosynthesis; Novobiocin biosynthesis; Phenazine biosynthesis; beta-Alanine metabolism; Taurine and hypotaurine metabolism; Selenocompound metabolism; Cyanoamino acid metabolism; D-Amino acid metabolism; Glutathione metabolism; Starch and sucrose metabolism; Other types of O-glycan biosynthesis; Mannose type O-glycan biosynthesis; Amino sugar and nucleotide sugar metabolism; Streptomycin biosynthesis; Polyketide sugar unit biosynthesis; Acarbose and validamycin biosynthesis; O-Antigen nucleotide sugar biosynthesis; O-Antigen repeat unit biosynthesis; Exopolysaccharide biosynthesis; Peptidoglycan biosynthesis; Teichoic acid biosynthesis; Glycerolipid metabolism; Inositol phosphate metabolism; Glycerophospholipid metabolism; alpha-Linolenic acid metabolism; Sphingolipid metabolism; Pyruvate metabolism; Chloroalkane and chloroalkene degradation; Naphthalene degradation; Aminobenzoate degradation; Glyoxylate and dicarboxylate metabolism; Nitrotoluene degradation; Propanoate metabolism; Styrene degradation; Butanoate metabolism; C5-Branched dibasic acid metabolism; One carbon pool by folate; Methane metabolism; Carbon fixation by Calvin cycle; Other carbon fixation pathways; Thiamine metabolism; Riboflavin metabolism; Vitamin B6 metabolism; Nicotinate and nicotinamide metabolism; Pantothenate and CoA biosynthesis; Biotin metabolism; Lipoic acid metabolism; Folate biosynthesis; Porphyrin metabolism; Terpenoid backbone biosynthesis; Limonene degradation; Pinene, camphor and geraniol degradation; Nitrogen metabolism; Sulfur metabolism; Caprolactam degradation; Degradation of flavonoids; Steroid degradation; Biosynthesis of various plant secondary metabolites; Biosynthesis of unsaturated fatty acids; Biosynthesis of vancomycin group antibiotics
